One carbon pool by folate in Clostridium botulinum (strain Okra / Type B1)
Subsystem of Path2Models BMID000000140671, a genome-scale metabolic model of Clostridium botulinum (strain Okra / Type B1). It holds 24 reactions and 24 genes.
The model assigns no subsystems; reactions are grouped by the KEGG pathway of their KEGG reaction, so a group may be only a fragment of its pathway. Arrows are two-way because the pipeline did not curate directions.

- H(+) + (6R)-5,10-methylenetetrahydrofolate + dUMP + NADPH <=> dTMP + NADP(+) + (6S)-5,6,7,8-tetrahydrofolate in the intracellular. 5,10-methylenetetrahydrofolate,NADPH:dUMP C-methyltransferase (EC 2.1.1.148), encoded by CLD_1002 or MetaCyc_GCNI_3604_MONOMER. KEGG R06613.
- (6R)-5,10-methylenetetrahydrofolate + dUMP <=> dTMP + dihydrofolate(2-) in the intracellular. 5,10-Methylenetetrahydrofolate:dUMP C-methyltransferase (EC 2.1.1.45), encoded by CLD_3796 or MetaCyc_GCNI_825_MONOMER. KEGG R02101.
- H(+) + dihydrofolate(2-) + NADPH <=> NADP(+) + (6S)-5,6,7,8-tetrahydrofolate in the intracellular. 5,6,7,8-tetrahydrofolate:NADP+ oxidoreductase (EC 1.5.1.3), no gene assigned. KEGG R00939.
- H(+) + (6R)-5,10-methylenetetrahydrofolate + NADPH <=> 5-methyltetrahydrofolate(2-) + NADP(+) in the intracellular. 5-methyltetrahydrofolate:NADP+ oxidoreductase (EC 1.5.1.20, 1.7.99.5), encoded by CLD_2935. KEGG R01224.
- L-methionine zwitterion + (6S)-5,6,7,8-tetrahydrofolate <=> homocysteine zwitterion + 5-methyltetrahydrofolate(2-) in the intracellular. 5-Methyltetrahydrofolate:L-homocysteine S-methyltransferase (EC 2.1.1.13, 2.1.1.14), encoded by CLD_2933 or MetaCyc_GCNI_1680_MONOMER. KEGG R00946.
- H(+) + NADH(2-) + (6R)-5,10-methylenetetrahydrofolate <=> 5-methyltetrahydrofolate(2-) + NAD(+) in the intracellular. 5-methyltetrahydrofolate:NAD+ oxidoreductase (EC 1.5.1.20), encoded by CLD_2935 or MetaCyc_GCNI_1678_MONOMER. KEGG R07168.
- 2 H(+) + 2 reduced ferredoxin + (6R)-5,10-methylenetetrahydrofolate <=> 2 oxidized ferredoxin + 5-methyltetrahydrofolate(2-) in the intracellular. 5-methyltetrahydrofolate:ferredoxin oxidoreductase (EC 1.5.7.1), encoded by CLD_2935. KEGG R01217.
- H(+) + 5-methyltetrahydrofolate(2-) + dimethyl sulfide <=> trimethylsulfonium + (6S)-5,6,7,8-tetrahydrofolate in the intracellular. Trimethylsulfonium:tetrahydrofolate N-methyltransferase (EC 2.1.1.19), no gene assigned. KEGG R02573.
- H(+) + N(2)-formyl-N(1)-(5-phospho-D-ribosyl)glycinamide(2-) + (6S)-5,6,7,8-tetrahydrofolate <=> 10-formyltetrahydrofolate(2-) + N(1)-(5-phospho-D-ribosyl)glycinamide(1-) in the intracellular. 10-Formyltetrahydrofolate:5'-phosphoribosylglycinamide formyltransferase (EC 2.1.2.2), encoded by CLD_1666 or CLD_0967 or CLD_1667 or MetaCyc_GCNI_2940_MONOMER. KEGG R04325.
- 10-formyltetrahydrofolate(2-) + 5-amino-1-(5-phospho-D-ribosyl)imidazole-4-carboxamide(2-) <=> 5-formamido-1-(5-phospho-D-ribosyl)imidazole-4-carboxamide(2-) + (6S)-5,6,7,8-tetrahydrofolate in the intracellular. 10-Formyltetrahydrofolate:5'-phosphoribosyl-5-amino-4-imidazolecarboxamide formyltransferase (EC 2.1.2.3), encoded by CLD_1667 or CLD_0967 or CLD_1666 or MetaCyc_GCNI_2939_MONOMER. KEGG R04560.
- (6R)-5,10-methylenetetrahydrofolate + H2O + glycine <=> L-serine + (6S)-5,6,7,8-tetrahydrofolate in the intracellular. 5,10-Methylenetetrahydrofolate:glycine hydroxymethyltransferase (EC 2.1.2.1), encoded by CLD_1970 or CLD_0070 or MetaCyc_GCNI_2636_MONOMER. KEGG R00945.
- NH4(+) + dihydrolipoylprotein + (6R)-5,10-methylenetetrahydrofolate <=> (6S)-5,6,7,8-tetrahydrofolate + S(8)-aminomethyldihydrolipoylprotein in the intracellular. S-aminomethyldihydrolipoylprotein:(6S)-tetrahydrofolate aminomethyltransferase (ammonia-forming) (EC 2.1.2.10), encoded by CLD_0070 or CLD_1970. KEGG R04125.
- H2O + N(1)-(5-phospho-D-ribosyl)glycinamide(1-) + (6R)-5,10-methenyltetrahydrofolate <=> 2 H(+) + N(2)-formyl-N(1)-(5-phospho-D-ribosyl)glycinamide(2-) + (6S)-5,6,7,8-tetrahydrofolate in the intracellular. R04326 (EC 2.1.2.2), encoded by CLD_1666. KEGG R04326.
- (6S)-5,6,7,8-tetrahydrofolate + N-formylmethionyl-tRNA(fMet) <=> 10-formyltetrahydrofolate(2-) + Met-tRNA(Met) in the intracellular. 10-Formyltetrahydrofolate:L-methionyl-tRNA N-formyltransferase (EC 2.1.2.9), encoded by CLD_1851 or CLD_2128. KEGG R03940.
- H2O + (6R)-5,10-methenyltetrahydrofolate <=> H(+) + 10-formyltetrahydrofolate(2-) in the intracellular. 5,10-Methenyltetrahydrofolate 5-hydrolase (decyclizing) (EC 3.5.4.9, 6.3.4.3), encoded by CLD_3397 or MetaCyc_GCNI_1220_MONOMER. KEGG R01655.
- ATP + formate + (6S)-5,6,7,8-tetrahydrofolate <=> 10-formyltetrahydrofolate(2-) + ADP + phosphate in the intracellular. Formate:tetrahydrofolate ligase (ADP-forming) (EC 3.5.4.9, 6.3.4.3), encoded by CLD_0967 or CLD_1666 or CLD_1667 or MetaCyc_GCNI_3638_MONOMER. KEGG R00943.
- H2O + 10-formyltetrahydrofolate(2-) <=> H(+) + formate + (6S)-5,6,7,8-tetrahydrofolate in the intracellular. 10-Formyltetrahydrofolate amidohydrolase (EC 3.5.1.10), no gene assigned. KEGG R00944.
- D-alanine zwitterion + (6R)-5,10-methylenetetrahydrofolate + H2O <=> 2-methylserine zwitterion + (6S)-5,6,7,8-tetrahydrofolate in the intracellular. 5,10-Methylenetetrahydrofolate:D-alanine 2-hydroxymethyltransferase (EC 2.1.2.7), encoded by CLD_0070 or CLD_1970. KEGG R01225.
- glycine + 5-formimidoyltetrahydrofolate(2-) <=> N-formimidoylglycine zwitterion + (6S)-5,6,7,8-tetrahydrofolate in the intracellular. 5-Formiminotetrahydrofolate:glycine N-formiminotransferase (EC 2.1.2.4), encoded by MetaCyc_GCNI_3180_MONOMER. KEGG R02729.
- (6R)-5,10-methylenetetrahydrofolate + NAD(+) <=> NADH(2-) + (6R)-5,10-methenyltetrahydrofolate in the intracellular. 5,10-methylenetetrahydrofolate:NAD+ oxidoreductase (EC 1.5.1.15, 1.5.1.5), encoded by CLD_3397 or MetaCyc_GCNI_1221_MONOMER. KEGG R01218.
- (6R)-5,10-methylenetetrahydrofolate + NADP(+) <=> (6R)-5,10-methenyltetrahydrofolate + NADPH in the intracellular. 5,10-methylenetetrahydrofolate:NADP+ oxidoreductase (EC 1.5.1.5), encoded by CLD_3397 or MetaCyc_GCNI_1221_MONOMER. KEGG R01220.
- H(+) + ATP + 5-Formyltetrahydrofolate <=> H(+) + (6R)-5,10-methenyltetrahydrofolate + ADP + phosphate in the intracellular. 5-Formyltetrahydrofolate cyclo-ligase (ADP-forming) (EC 6.3.3.2), encoded by CLD_1958. KEGG R02301.
- H2O + (6R)-5,10-methenyltetrahydrofolate <=> H(+) + 5-Formyltetrahydrofolate in the intracellular. S-Aminomethyldihydrolipoylprotein:(6S)-tetrahydrofolate aminomethyltransferase (ammonia-forming) (EC 2.1.2.10), encoded by CLD_0070. KEGG R02300.
- 2 H(+) + 5-formimidoyltetrahydrofolate(2-) <=> NH4(+) + (6R)-5,10-methenyltetrahydrofolate in the intracellular. 5-Formiminotetrahydrofolate ammonia-lyase (cyclizing) (EC 4.3.1.4), encoded by MetaCyc_GCNI_1220_MONOMER. KEGG R02302.

Genes: CLD_1666, CLD_0967, CLD_1667, MetaCyc_GCNI_2940_MONOMER, MetaCyc_GCNI_2939_MONOMER, CLD_1002, MetaCyc_GCNI_3604_MONOMER, CLD_3796, MetaCyc_GCNI_825_MONOMER, CLD_1970, CLD_0070, MetaCyc_GCNI_2636_MONOMER, CLD_2933, MetaCyc_GCNI_1680_MONOMER, CLD_2935, MetaCyc_GCNI_1678_MONOMER, CLD_3397, MetaCyc_GCNI_1220_MONOMER, MetaCyc_GCNI_1221_MONOMER, CLD_1958, CLD_1851, CLD_2128, MetaCyc_GCNI_3638_MONOMER, MetaCyc_GCNI_3180_MONOMER